One subsystem of ec042 (PaulineGHG/aucomana), a genome-scale metabolic model of an organism or community that the file does not name: 3 reactions and 2 genes.

1. beta-glucuronidase
   a β-D-glucuronoside + H2O → D-glucopyranuronate + an alcohol  (cytosol)
   Genes: EC042_1785

2. RXN-14693
   D-glucopyranuronate ⇌ aldehydo-D-glucuronate  (cytosol)

3. uronate isomerase
   aldehydo-D-glucuronate ⇌ D-fructuronate  (cytosol)
   Genes: EC042_3386

Genes: EC042_1785, EC042_3386

Subsystem: beta-D-glucuronide and D-glucuronate degradation